filtered-Reactions.tbl (DriesClose/Validation-PaRMMoSaHN): nitrate reduction IX (dissimilatory)
Organism: an organism or community that the file does not name
7 reactions and 1 gene.

- Glycerol-3-phosphate + Menaquinone 7 → Glycerone-phosphate + mql7 in the cytosol. glycerol-3-phosphate dehydrogenase (menaquinone 7) (EC 1.1.5.3), encoded by MAHDIM_07115.
- Glycerol-3-phosphate + Ubiquinone-8 → Glycerone-phosphate + Ubiquinol-8 in the cytosol. sn-glycerol 3-phosphate:ubiquinone-8 oxidoreductase (EC 1.1.5.3), encoded by MAHDIM_07115.
- Glycerol-3-phosphate + Menaquinone 8 → Glycerone-phosphate + Menaquinol 8 in the cytosol. glycerol-3-phosphate dehydrogenase (menaquinone-8) (EC 1.1.5.3), encoded by MAHDIM_07115.
- Glycerol-3-phosphate + 2-Demethylmenaquinone 8 → Glycerone-phosphate + 2-Demethylmenaquinol 8 in the cytosol. anaerobic glycerol-3-phosphate dehydrogenase (EC 1.1.5.3), encoded by MAHDIM_07115.
- Glycerol-3-phosphate + methylmenaquinone 7 → Glycerone-phosphate + methymenaquinol 7 in the cytosol. glycerol-3-phosphate dehydrogenase (methylmenaquinone 7) (EC 1.1.5.3), encoded by MAHDIM_07115.
- Glycerol-3-phosphate + Q → Glycerone-phosphate + QH2 in the cytosol. sn-glycerol 3-phosphate:ubiquinone oxidoreductase (EC 1.1.5.3), encoded by MAHDIM_07115.
- Glycerol-3-phosphate + Chinone → Glycerone-phosphate + Quinol in the cytosol. sn-glycerol 3-phosphate:quinone oxidoreductase (EC 1.1.5.3), encoded by MAHDIM_07115.